. (ModelSEED/MicrobiomeNotebooks): Pentose and glucuronate interconversions
Organism: Bifidobacterium breve DSM 20213 = JCM 1192
5 reactions and 5 genes.
The model file names no subsystems; reactions are grouped by the subsystem or pathway that their identifiers have in BiGG, VMH, KEGG or MetaCyc, so a group may be only a fragment of its pathway.

1. Xylitol:NAD+ 2-oxidoreductase (D-xylulose-forming), EC 1.1.1.9
   NAD + Xylitol <-> NADH + H+ + D-Lyxulose  (cytosol)
   Genes: AMDJJA_08505

2. ATP:D-xylulose 5-phosphotransferase, EC 2.7.1.17
   ATP + D-Lyxulose -> ADP + H+ + D-Xylulose5-phosphate  (cytosol)
   Genes: AMDJJA_09325

3. UTP:alpha-D-glucose-1-phosphate uridylyltransferase, EC 2.7.7.9
   UTP + Glucose-1-phosphate -> PPi + UDP-glucose  (cytosol)
   Genes: AMDJJA_05000

4. UDP-glucose:NAD+ 6-oxidoreductase, EC 1.1.1.22
   H2O + 2 NAD + UDP-glucose -> 2 NADH + 3 H+ + UDPglucuronate  (cytosol)

5. L-Arabitol:NADP+ 1-oxidoreductase, EC 1.1.1.21
   NADP + L-Lyxitol <-> NADPH + H+ + L-Arabinose  (cytosol)
   Genes: AMDJJA_06940 or AMDJJA_06990